One subsystem of BL (cumbof/muODE), a genome-scale metabolic model of an organism or community that the file does not name: 26 reactions and 5 genes.

1. Butyryl-[acyl-carrier protein]:malonyl-CoA C-acyltransferase(decarboxylating, oxoacyl- and enoyl-reducing), EC 2.3.1.85, 2.3.1.86
   H+ + NADH + But-2-enoyl-[acyl-carrier protein] => NAD + Butyryl-ACP  (cytosol)
   Genes: CP001095_1_1054 or CP001095_1_1631 or CP001095_1_2346 or CP001095_1_425 or CP001095_1_607

2. butyryl-[acyl-carrier protein]:malonyl-[acyl-carrier-protein] C-acyltransferase (decarboxylating), EC 2.3.1.85, 2.3.1.86
   H+ + Butyryl-ACP + Malonyl-acyl-carrierprotein- => CO2 + 3-Oxohexanoyl-[acp] + ACP  (cytosol)
   Genes: CP001095_1_1054 or CP001095_1_1631 or CP001095_1_425 or CP001095_1_607

3. (3R)-3-Hydroxyhexanoyl-[acyl-carrier-protein]:NADP+ oxidoreductase, EC 2.3.1.85, 2.3.1.86
   NADP + D-3-Hydroxyhexanoyl-[acp] <=> H+ + NADPH + 3-Oxohexanoyl-[acp]  (cytosol)
   Genes: CP001095_1_1054 or CP001095_1_1631 or CP001095_1_2346 or CP001095_1_425 or CP001095_1_607

4. Dodecanoyl-[acyl-carrier protein]:malonyl-CoA C-acyltransferase(decarboxylating, oxoacyl- and enoyl-reducing), EC 2.3.1.85, 2.3.1.86
   H+ + NADH + (2E)-Dodecenoyl-[acp] => NAD + Dodecanoyl-ACP  (cytosol)
   Genes: CP001095_1_1054 or CP001095_1_1631 or CP001095_1_2346 or CP001095_1_425 or CP001095_1_607

5. dodecanoyl-[acyl-carrier-protein]:malonyl-[acyl-carrier-protein] C-acyltransferase (decarboxylating), EC 2.3.1.85, 2.3.1.86
   H+ + Dodecanoyl-ACP + Malonyl-acyl-carrierprotein- => CO2 + 3-oxotetradecanoyl-acp + ACP  (cytosol)
   Genes: CP001095_1_1054 or CP001095_1_1631 or CP001095_1_425 or CP001095_1_607

6. (3R)-3-Hydroxytetradecanoyl-[acyl-carrier-protein]:NADP+ oxidoreductase, EC 2.3.1.85, 2.3.1.86
   NADP + HMA <=> H+ + NADPH + 3-oxotetradecanoyl-acp  (cytosol)
   Genes: CP001095_1_1054 or CP001095_1_1631 or CP001095_1_2346 or CP001095_1_425 or CP001095_1_607

7. (3R)-3-Hydroxybutanoyl-[acyl-carrier-protein] hydro-lyase, EC 2.3.1.85, 2.3.1.86
   D-3-Hydroxyhexanoyl-[acp] <=> H2O + (2E)-Hexenoyl-[acp]  (cytosol)
   Genes: CP001095_1_1054 or CP001095_1_1631 or CP001095_1_2346 or CP001095_1_425 or CP001095_1_607

8. Hexanoyl-[acyl-carrier protein]:malonyl-CoA C-acyltransferase(decarboxylating, oxoacyl- and enoyl-reducing), EC 2.3.1.85, 2.3.1.86
   H+ + NADH + (2E)-Hexenoyl-[acp] => NAD + Hexanoyl-ACP  (cytosol)
   Genes: CP001095_1_1054 or CP001095_1_1631 or CP001095_1_2346 or CP001095_1_425 or CP001095_1_607

9. hexanoyl-[acyl-carrier protein]:malonyl-[acyl-carrier-protein] C-acyltransferase (decarboxylating), EC 2.3.1.85, 2.3.1.86
   H+ + Hexanoyl-ACP + Malonyl-acyl-carrierprotein- => CO2 + 3-oxooctanoyl-acp + ACP  (cytosol)
   Genes: CP001095_1_1054 or CP001095_1_1631 or CP001095_1_425 or CP001095_1_607

10. (3R)-3-Hydroxyoctanoyl-[acyl-carrier-protein]:NADP+ oxidoreductase, EC 2.3.1.85, 2.3.1.86
   NADP + (R)-3-Hydroxyoctanoyl-[acyl-carrier protein] <=> H+ + NADPH + 3-oxooctanoyl-acp  (cytosol)
   Genes: CP001095_1_1054 or CP001095_1_1631 or CP001095_1_2346 or CP001095_1_425 or CP001095_1_607

11. (3R)-3-Hydroxypalmitoyl-[acyl-carrier-protein] hydro-lyase, EC 2.3.1.85, 2.3.1.86
   R-3-hydroxypalmitoyl-acyl-carrierprotein- <=> H2O + (2E)-Hexadecenoyl-[acp]  (cytosol)
   Genes: CP001095_1_1054 or CP001095_1_1631 or CP001095_1_2346 or CP001095_1_425 or CP001095_1_607

12. Hexadecanoyl-[acyl-carrier protein]:malonyl-CoA C-acyltransferase(decarboxylating, oxoacyl- and enoyl-reducing), EC 2.3.1.85, 2.3.1.86
   H+ + NADH + (2E)-Hexadecenoyl-[acp] => NAD + hexadecanoyl-acp  (cytosol)
   Genes: CP001095_1_1054 or CP001095_1_1631 or CP001095_1_2346 or CP001095_1_425 or CP001095_1_607

13. (3R)-3-Hydroxybutanoyl-[acyl-carrier-protein] hydro-lyase, EC 2.3.1.85, 2.3.1.86
   (R)-3-Hydroxyoctanoyl-[acyl-carrier protein] => H2O + (2E)-Octenoyl-[acp]  (cytosol)
   Genes: CP001095_1_1054 or CP001095_1_1631 or CP001095_1_2346 or CP001095_1_425 or CP001095_1_607

14. Octanoyl-[acyl-carrier protein]:malonyl-CoA C-acyltransferase(decarboxylating, oxoacyl- and enoyl-reducing), EC 2.3.1.85, 2.3.1.86
   H+ + NADH + (2E)-Octenoyl-[acp] => NAD + Octanoyl-ACP  (cytosol)
   Genes: CP001095_1_1054 or CP001095_1_1631 or CP001095_1_2346 or CP001095_1_425 or CP001095_1_607

15. Octanoyl-[acyl-carrier protein]:malonyl-[acyl-carrier-protein] C-acyltransferase (decarboxylating), EC 2.3.1.85, 2.3.1.86
   H+ + Octanoyl-ACP + Malonyl-acyl-carrierprotein- => CO2 + 3-oxodecanoyl-acp + ACP  (cytosol)
   Genes: CP001095_1_1054 or CP001095_1_1631 or CP001095_1_425 or CP001095_1_607

16. (3R)-3-Hydroxydecanoyl-[acyl-carrier-protein]:NADP+ oxidoreductase, EC 2.3.1.85, 2.3.1.86
   H+ + NADPH + 3-oxodecanoyl-acp => NADP + (R)-3-Hydroxydecanoyl-[acyl-carrier protein]  (cytosol)
   Genes: CP001095_1_1054 or CP001095_1_1631 or CP001095_1_2346 or CP001095_1_425 or CP001095_1_607

17. (3R)-3-Hydroxybutanoyl-[acyl-carrier-protein] hydro-lyase, EC 2.3.1.85, 2.3.1.86
   (R)-3-Hydroxydecanoyl-[acyl-carrier protein] <=> H2O + (2E)-Decenoyl-[acp]  (cytosol)
   Genes: CP001095_1_1054 or CP001095_1_1631 or CP001095_1_2346 or CP001095_1_425 or CP001095_1_607

18. Decanoyl-[acyl-carrier protein]:malonyl-CoA C-acyltransferase(decarboxylating, oxoacyl- and enoyl-reducing), EC 2.3.1.85, 2.3.1.86
   H+ + NADH + (2E)-Decenoyl-[acp] => NAD + Decanoyl-ACP  (cytosol)
   Genes: CP001095_1_1054 or CP001095_1_1631 or CP001095_1_2346 or CP001095_1_425 or CP001095_1_607

19. Decanoyl-[acyl-carrier protein]:malonyl-[acyl-carrier-protein] C-acyltransferase (decarboxylating), EC 2.3.1.85, 2.3.1.86
   H+ + Decanoyl-ACP + Malonyl-acyl-carrierprotein- => CO2 + 3-oxododecanoyl-acp + ACP  (cytosol)
   Genes: CP001095_1_1054 or CP001095_1_1631 or CP001095_1_425 or CP001095_1_607

20. (3R)-3-Hydroxydodecanoyl-[acyl-carrier-protein]:NADP+ oxidoreductase, EC 2.3.1.85, 2.3.1.86
   NADP + D-3-Hydroxydodecanoyl-[acp] <=> H+ + NADPH + 3-oxododecanoyl-acp  (cytosol)
   Genes: CP001095_1_1054 or CP001095_1_1631 or CP001095_1_2346 or CP001095_1_425 or CP001095_1_607

21. (3R)-3-Hydroxypalmitoyl-[acyl-carrier-protein] hydro-lyase, EC 2.3.1.85, 2.3.1.86
   HMA <=> H2O + (2E)-Tetradecenoyl-[acp]  (cytosol)
   Genes: CP001095_1_1054 or CP001095_1_1631 or CP001095_1_2346 or CP001095_1_425 or CP001095_1_607

22. Tetradecanoyl-[acyl-carrier protein]:malonyl-CoA C-acyltransferase(decarboxylating, oxoacyl- and enoyl-reducing), EC 2.3.1.85, 2.3.1.86
   H+ + NADH + (2E)-Tetradecenoyl-[acp] => NAD + Myristoyl-ACP  (cytosol)
   Genes: CP001095_1_1054 or CP001095_1_1631 or CP001095_1_2346 or CP001095_1_425 or CP001095_1_607

23. Tetradecanoyl-[acyl-carrier protein]:malonyl-[acyl-carrier-protein] C-acyltransferase (decarboxylating), EC 2.3.1.85, 2.3.1.86
   H+ + Myristoyl-ACP + Malonyl-acyl-carrierprotein- => CO2 + 3-oxohexadecanoyl-acp + ACP  (cytosol)
   Genes: CP001095_1_1054 or CP001095_1_1631 or CP001095_1_425 or CP001095_1_607

24. (3R)-3-Hydroxypalmitoyl-[acyl-carrier-protein]:NADP+ oxidoreductase, EC 2.3.1.85, 2.3.1.86
   NADP + R-3-hydroxypalmitoyl-acyl-carrierprotein- <=> H+ + NADPH + 3-oxohexadecanoyl-acp  (cytosol)
   Genes: CP001095_1_1054 or CP001095_1_1631 or CP001095_1_2346 or CP001095_1_425 or CP001095_1_607

25. (3R)-3-Hydroxybutanoyl-[acyl-carrier protein]:NADP+ oxidoreductase, EC 2.3.1.85, 2.3.1.86
   NADP + (R)-3-Hydroxybutanoyl-[acyl-carrier protein] <=> H+ + NADPH + Acetoacetyl-ACP  (cytosol)
   Genes: CP001095_1_1054 or CP001095_1_1631 or CP001095_1_2346 or CP001095_1_425 or CP001095_1_607

26. Acyl-[acyl-carrier-protein]:malonyl-[acyl-carrier-protein] C-acyltransferase (decarboxylating), EC 2.3.1.85, 2.3.1.86
   H+ + Malonyl-acyl-carrierprotein- + Acetyl-ACP => CO2 + Acetoacetyl-ACP + ACP  (cytosol)
   Genes: CP001095_1_1054 or CP001095_1_1631 or CP001095_1_425 or CP001095_1_607

Genes: CP001095_1_1054, CP001095_1_1631, CP001095_1_2346, CP001095_1_425, CP001095_1_607

Subsystem: 8-amino-7-oxononanoate biosynthesis I